Cardiolipin Biosynthesis CL(10:0/10:0/21:0/a-21:0) (SMP0597177)

Organism: Rattus norvegicus
Category: Metabolite Pathway / Metabolic
Propagated by homology from SMP0175561

Description
Cardiolipin (CL) is an important component of the inner mitochondrial membrane where it constitutes about 20% of the total lipid composition. It is essential for the optimal function of numerous enzymes that are involved in mitochondrial energy metabolism (Wikipedia). Cardiolipin biosynthesis occurs mainly in the mitochondria, but there also exists an alternative synthesis route for CDP-diacylglycerol that takes place in the endoplasmic reticulum. This second route may supplement this pathway. All membrane-localized enzymes are coloured dark green in the image. First, dihydroxyacetone phosphate (or glycerone phosphate) from glycolysis is used by the cytosolic enzyme glycerol-3-phosphate dehydrogenase [NAD(+)] to synthesize sn-glycerol 3-phosphate. Second, the mitochondrial outer membrane enzyme glycerol-3-phosphate acyltransferase esterifies an acyl-group to the sn-1 position of sn-glycerol 3-phosphate to form 1-acyl-sn-glycerol 3-phosphate (lysophosphatidic acid or LPA). Third, the enzyme 1-acyl-sn-glycerol-3-phosphate acyltransferase converts LPA into phosphatidic acid (PA or 1,2-diacyl-sn-glycerol 3-phosphate) by esterifying an acyl-group to the sn-2 position of the glycerol backbone. PA is then transferred to the inner mitochondrial membrane to continue cardiolipin synthesis. Fourth, magnesium-dependent phosphatidate cytidylyltransferase catalyzes the conversion of PA into CDP-diacylglycerol. Fifth, CDP-diacylglycerol--glycerol-3-phosphate 3-phosphatidyltransferase synthesizes phosphatidylglycerophosphate (PGP). Sixth, phosphatidylglycerophosphatase and protein-tyrosine phosphatase dephosphorylates PGP to form phosphatidylglycerol (PG). Last, cardiolipin synthase catalyzes the synthesis of cardiolipin by transferring a phosphatidyl group from a second CDP-diacylglycerol to PG. It requires a divalent metal cation cofactor.

References
PMID 15057822, PMID 22673903, PMID 15489334, PMID 15632090